One carbon pool by folate in [Firmicutes] bacterium CAG:321 (metagenomic species pangenome msp_0512)
Subsystem of Gut microbiome atlas model msp_0512, a genome-scale metabolic model of [Firmicutes] bacterium CAG:321 (metagenomic species pangenome msp_0512). It holds 11 reactions.
The model file names no subsystems; reactions are grouped by the subsystem or pathway that their identifiers have in BiGG, VMH, KEGG or MetaCyc, so a group may be only a fragment of its pathway.

reaction | equation | compartment | EC | gene rule | PMID
rxn00684: 5,6,7,8-Tetrahydrofolate:NAD+ oxidoreductase | NADH + H+ + Dihydrofolate => NAD + Tetrahydrofolate | cytosol | 1.5.1.3 | - | -
rxn12649: dihydrofolate reductase | 2 NADP + Tetrahydrofolate => 2 NADPH + 2 H+ + Folate | cytosol | 1.5.1.3 | - | -
rxn14120: 5,6,7,8-Tetrahydrofolate:NAD+ oxidoreductase | 2 NAD + Tetrahydrofolate <=> 2 NADH + 2 H+ + Folate | cytosol | 1.5.1.3 | - | -
rxn00686: 5,6,7,8-Tetrahydrofolate:NADP+ oxidoreductase | NADPH + H+ + Dihydrofolate => NADP + Tetrahydrofolate | cytosol | 1.5.1.3 | - | -
rxn00907: 5,10-methylenetetrahydrofolate:NADP+ oxidoreductase | NADP + 5-10-Methylenetetrahydrofolate <=> NADPH + 5-10-Methenyltetrahydrofolate | cytosol | 1.5.1.5 | - | -
rxn01211: 5,10-Methenyltetrahydrofolate 5-hydrolase(decyclizing) | H2O + 5-10-Methenyltetrahydrofolate <=> H+ + 10-Formyltetrahydrofolate | cytosol | 3.5.4.9, 6.3.4.3 | - | -
rxn06538: 10-Formyltetrahydrofolate:L-methionyl-tRNA N-formyltransferase | 10-Formyltetrahydrofolate + L-Methionyl-tRNA => H+ + Tetrahydrofolate + N-Formylmethionyl-tRNA | cytosol | 2.1.2.9 | - | -
rxn03005 | H2O + 5-10-Methenyltetrahydrofolate + GAR => 2 H+ + Tetrahydrofolate + N-Formyl-GAR | cytosol | 2.1.2.2 | - | -
rxn01601: Dihydrofolate:NAD+ oxidoreductase | NAD + Dihydrofolate => NADH + H+ + Folate | cytosol | 1.5.1.3 | - | -
rxn01602: Dihydrofolate:NADP+ oxidoreductase | NADP + Dihydrofolate => NADPH + H+ + Folate | cytosol | 1.5.1.3 | - | -
rxn04954: 5-methyltetrahydrofolate:NAD+ oxidoreductase | NADH + H+ + 5-10-Methylenetetrahydrofolate => NAD + 5-Methyltetrahydrofolate | cytosol | 1.5.1.20 | - | -